AGORA2 Acinetobacter baumannii ABNIH5: Alanine and aspartate metabolism
Organism: Acinetobacter baumannii ABNIH5
10 reactions and 18 genes.

reaction | equation | compartment | EC | gene rule | PMID
Alanine Racemase | L-alanine ⇌ D-alanine | cytosol | 5.1.1.1 | 1094469.3.1637.peg or 1094469.3.3295.peg | -
D-alanine--D-alanine ligase (EC 6.3.2.4) | 2 D-alanine + ATP → ADP + D-Alanyl-D-alanine + H+ + phosphate | cytosol | 6.3.2.4 | - | -
D-Amino acid dehydrogenase | D-alanine + FAD + H2O → FADH2 + Ammonium + Pyruvate | cytosol | 1.4.99.1 | Acinetobacter_baumannii_ABNIH5__.RAST.CDS.2668 or Acinetobacter_baumannii_ABNIH5__.RAST.CDS.3396 | -
ala-L[c]:3-oxopropanoate aminotransferase | 2-methyl-3-oxopropanoate + L-alanine ⇌ (S)-3-aminoisobutyric acid + Pyruvate | cytosol | 2.6.1.18 | Acinetobacter_baumannii_ABNIH5__.RAST.CDS.2158 | -
Argininosuccinate Lyase | N(omega)-(L-Arginino)succinate ⇌ L-arginine + Fumarate | cytosol | 4.3.2.1 | 1094469.3.2919_25.peg or 1094469.3.3215_26.peg | -
Argininosuccinate Synthase | L-aspartate + ATP + L-citrulline → AMP + N(omega)-(L-Arginino)succinate + H+ + Diphosphate | cytosol | 6.3.4.5 | 1094469.3.3473_23.peg | -
Asparagine Synthase (Glutamine-Hydrolysing) | L-aspartate + ATP + L-glutamine + H2O → AMP + L-asparagine + L-glutamate + H+ + Diphosphate | cytosol | 6.3.5.4 | - | -
L-Asparagine Amidohydrolase / Cyanoamino Acid Metabolism / Nitrogen Metabolism Ec:3.5.1.1 Ec:3.5.1.38 | L-asparagine + H2O → L-aspartate + Ammonium | cytosol | 3.5.1.38 | 1094469.3.1428_16.peg or 1094469.3.3163_15.peg | -
L-aspartase | L-aspartate → Fumarate + Ammonium | cytosol | 4.3.1.1 | Acinetobacter_baumannii_ABNIH5__.RAST.CDS.430 | -
Aspartate Transaminase | 2-Oxoglutarate + L-aspartate ⇌ L-glutamate + Oxaloacetate | cytosol | 2.6.1.1 | 1094469.3.2238.peg or 1094469.3.2594.peg or 1094469.3.3257.peg or 1094469.3.3366.peg or 1094469.3.3383.peg or 1094469.3.625.peg or 1094469.3.874.peg | -

Genes: 1094469.3.1637.peg, 1094469.3.3295.peg, 1094469.3.2919_25.peg, 1094469.3.3215_26.peg, 1094469.3.3473_23.peg, Acinetobacter_baumannii_ABNIH5__.RAST.CDS.430, 1094469.3.2238.peg, 1094469.3.2594.peg, 1094469.3.3257.peg, 1094469.3.3366.peg, 1094469.3.3383.peg, 1094469.3.625.peg, 1094469.3.874.peg, Acinetobacter_baumannii_ABNIH5__.RAST.CDS.2668, Acinetobacter_baumannii_ABNIH5__.RAST.CDS.3396, Acinetobacter_baumannii_ABNIH5__.RAST.CDS.2158, 1094469.3.1428_16.peg, 1094469.3.3163_15.peg